Butanoate metabolism in an organism or community that the file does not name
Subsystem of panAcinetobacter (opencobra/cobratoolbox), a genome-scale metabolic model of an organism or community that the file does not name. It holds 17 reactions and 31 genes.

reaction | equation | compartment | EC | gene rule | PMID
2HYDOGCOAD: 2-hydroxyglutaryl-CoA dehydratase | 2-hydroxyglutaryl-CoA -> Glutaconoyl-CoA + H2O | cytosol | - | g.1744.peg.724 | -
ACACCTr: Acetyl-CoA:acetoacetyl-CoA transferase, reversible | Acetoacetyl-CoA + Acetate <-> Acetoacetate + Acetyl-CoA | cytosol | - | g.1744.peg.1049 and g.1744.peg.1053 | -
BDH: (R)-3-Hydroxybutanoate:NAD+ oxidoreductase | (R)-3-hydroxybutyrate + NAD+ <-> Acetoacetate + H+ + NADH | cytosol | 1.1.1.30 | g.1744.peg.1818 | -
ACTNDH: acetoin dehydrogenase complex | (R)-Acetoin + CoA + NAD+ <-> Acetaldehyde + Acetyl-CoA + H+ + NADH | cytosol | - | g.1744.peg.782 and g.1744.peg.254 and g.1744.peg.80 and g.1744.peg.392 | -
BUTCTr: Acetyl-CoA:butyrate-CoA transferase, reversible | Acetate + Butanoyl-CoA <-> Acetyl-CoA + Butyrate | cytosol | - | g.1744.peg.1049 and g.1744.peg.1053 | -
ACOAD2: acyl-CoA dehydrogenase (hexanoyl-CoA) | H+ + trans-Hex-2-enoyl-CoA + NADH <-> Hexanoyl-CoA (n-C6:0CoA) + NAD+ | cytosol | 1.3.1.44 | g.1744.peg.411 or g.1744.peg.1719 or g.1744.peg.2159 | -
BTDD_RR: R R butanediol dehydrogenase | R R 2 3 Butanediol + NAD+ <-> (R)-Acetoin + H+ + NADH | cytosol | 1.1.1.4 | g.1744.peg.633 | -
GLUTCOADH2: glutaryl-CoA dehydrogenase | FAD + glutaryl-CoA(5-) + H+ -> crotonoyl-CoA(4-) + CO2 + FADH2 | cytosol | - | g.1744.peg.3010 | -
ACOAD1: acyl-CoA dehydrogenase (butanoyl-CoA) | crotonoyl-CoA(4-) + H+ + NADH <-> Butanoyl-CoA + NAD+ | cytosol | 1.3.1.44, 1.3.1.9, 1.3.99.2 | (g.1744.peg.411 or g.1744.peg.1719 or g.1744.peg.2159) or (g.1744.peg.1633 or g.1744.peg.10 or g.1744.peg.388 or g.1744.peg.2944 or g.1744.peg.641 or g.1744.peg.219 or g.1744.peg.423 or g.1744.peg.1096) | -
ACOAD1fi: acyl-CoA dehydrogenase (butanoyl-CoA) | Butanoyl-CoA + FAD -> crotonoyl-CoA(4-) + FADH2 | cytosol | - | g.1744.peg.750 | -
HMGL: Hydroxymethylglutaryl-CoA lyase | Hydroxymethylglutaryl-CoA -> Acetoacetate + Acetyl-CoA | cytosol | 4.1.3.4 | g.1744.peg.170 or g.1744.peg.193 | -
MALDDH: malate decarboxylating oxidoreductase (decarboxylating) | D-Malate + NAD+ -> CO2 + NADH + Pyruvate | cytosol | 1.1.1.83 | g.1744.peg.3503 and g.1744.peg.3503 | -
PHPB2i: acetoacetyl-CoA reductase reversible | Acetoacetyl-CoA + H+ + NADPH -> (S)-3-hydroxybutanoyl-CoA(4-) + NADP+ | cytosol | - | g.1744.peg.350 or g.1744.peg.350 | -
3HBCOAE: (S)-3-Hydroxybutanoyl-coa[c] 3-epimerase | (S)-3-hydroxybutanoyl-CoA(4-) <-> (R)-3-hydroxybutanoyl-CoA(4-) | cytosol | - | (g.1744.peg.2859 or g.1744.peg.3127) or (g.1744.peg.3127 or g.1744.peg.2859) | -
SBTDOX: (S,S)-Butane-2,3-diol:NAD+ oxidoreductase | (S,S)-2,3-Butanediol + NAD+ <-> (S)-Acetoin + H+ + NADH | cytosol | - | g.1744.peg.633 or g.1744.peg.518 | -
SSALxr: succinate-semialdehyde dehydrogenase (NAD), reversible | H2O + NAD+ + Succinic semialdehyde <-> 2 H+ + NADH + Succinate | cytosol | - | g.31202.CDS.1713 | -
SSALyr: succinate-semialdehyde dehydrogenase (NADP), reversible | H2O + NADP+ + Succinic semialdehyde <-> 2 H+ + NADPH + Succinate | cytosol | - | 575587.3.peg.2235 | -